Valine, leucine and isoleucine biosynthesis in Roseburia inulinivorans (metagenomic species pangenome msp_0072)
Subsystem of Gut microbiome atlas model msp_0072, a genome-scale metabolic model of Roseburia inulinivorans (metagenomic species pangenome msp_0072). It holds 13 reactions.
The model file names no subsystems; reactions are grouped by the subsystem or pathway that their identifiers have in BiGG, VMH, KEGG or MetaCyc, so a group may be only a fragment of its pathway.

reaction | equation | compartment | EC | gene rule | PMID
rxn00735 | NADH + CO2 + 2-Oxobutyrate <=> NAD + D-erythro-3-Methylmalate | cytosol | 1.1.1.85 | - | -
rxn02751 | H2O + Citraconate <=> D-erythro-3-Methylmalate | cytosol | - | - | -
rxn00904: L-Valine:pyruvate aminotransferase | Pyruvate + L-Valine <=> L-Alanine + 3-Methyl-2-oxobutanoate | cytosol | 2.6.1.66 | - | -
rxn00902: 3-Carboxy-3-hydroxy-4-methylpentanoate 3-methyl-2-oxobutanoate-lyase | H2O + Acetyl-CoA + 3-Methyl-2-oxobutanoate => CoA + H+ + 2-Isopropylmalate | cytosol | 2.3.3.13, 4.1.3.12 | - | -
rxn02789: 2-Isopropylmalate hydro-lyase | 2-Isopropylmalate <=> H2O + 2-Isopropylmaleate | cytosol | 4.2.1.33 | - | -
rxn02811: 3-Isopropylmalate hydro-lyase | 3-Isopropylmalate <=> H2O + 2-Isopropylmaleate | cytosol | 4.2.1.33 | - | -
rxn02749: (R)-2-Methylmalate hydro-lyase | D-Citramalate <=> H2O + Citraconate | cytosol | 4.2.1.35 | - | -
rxn03062: 3-Isopropylmalate:NAD+ oxidoreductase | NAD + 3-Isopropylmalate <=> NADH + H+ + 2-isopropyl-3-oxosuccinate | cytosol | 1.1.1.85 | - | -
rxn03068: (R)-2,3-Dihydroxy-3-methylbutanoate:NADP+ oxidoreductase | NADPH + H+ + 2-Oxo-3-hydroxyisovalerate => NADP + 2,3-Dihydroxy-isovalerate | cytosol | 1.1.1.86 | - | -
rxn08043: 2-aceto-2-hydroxybutanoate synthase | Pyruvate + H+ + 2-Oxobutyrate => CO2 + 2-Aceto-2-hydroxybutanoate | cytosol | 4.1.3.18 | - | -
rxn03436: (S)-2-Aceto-2-hydroxybutanoate:NADP+ oxidoreductase (isomerizing) | 2-Aceto-2-hydroxybutanoate <=> (R)-3-Hydroxy-3-methyl-2-oxopentanoate | cytosol | 1.1.1.86, 5.4.99.3 | - | -
rxn03435: (R)-2,3-Dihydroxy-3-methylpentanoate:NADP+ oxidoreductase | NADPH + H+ + (R)-3-Hydroxy-3-methyl-2-oxopentanoate => NADP + 2,3-Dihydroxy-3-methylvalerate | cytosol | 1.1.1.86 | - | -
rxn03437: (R)-2,3-Dihydroxy-3-methylpentanoate hydro-lyase | 2,3-Dihydroxy-3-methylvalerate => H2O + 3MOP | cytosol | 4.2.1.9 | - | -